1584.0 (lanl/friendlyNets): Folate biosynthesis
Organism: Lactobacillus delbrueckii
13 reactions and 8 genes.
The model file names no subsystems; reactions are grouped by the subsystem or pathway that their identifiers have in BiGG, VMH, KEGG or MetaCyc, so a group may be only a fragment of its pathway.

reaction | equation | compartment | EC | gene rule | PMID
rxn00302_c0: GTP 8,9-hydrolase | H2O + GTP => Formamidopyrimidine nucleoside triphosphate | cytosol | 3.5.4.16 | UNL39383.1 | -
rxn03419_c0: formamidopyrimidine nucleoside triphosphate amidohydrolase | Formamidopyrimidine nucleoside triphosphate + H2O <=> Formate + 2,5-Diaminopyrimidine nucleoside triphosphate + H+ | cytosol | 3.5.4.16 | UNL39383.1 | -
rxn03421_c0: 2,5-Diaminopyrimidine nucleoside triphosphate mutase | 2,5-Diaminopyrimidine nucleoside triphosphate <=> 2,5-Diamino-6-(5'-triphosphoryl-3',4'-trihydroxy-2'-oxopentyl)- amino-4-oxopyrimidine | cytosol | 3.5.4.16 | UNL39383.1 | -
rxn03174_c0: 2-Amino-4-hydroxy-6-(erythro-1,2,3-trihydroxypropyl) dihydropteridine triphosphate hydrolase | 2,5-Diamino-6-(5'-triphosphoryl-3',4'-trihydroxy-2'-oxopentyl)- amino-4-oxopyrimidine => H2O + 7,8-Dihydroneopterin 3'-triphosphate | cytosol | 3.5.4.16 | UNL39145.1 or UNL39383.1 | -
rxn03173_c0: Dihydroneopterin triphosphate pyrophosphatase | 7,8-Dihydroneopterin 3'-triphosphate + H2O => Dihydroneopterin phosphate + PPi + 2 H+ | cytosol | 3.6.1.-, 3.6.1.67 | UNL39380.1 | -
rxn03168_c0: Dihydroneopterin monophosphate dephosphorylase | H2O + Dihydroneopterin phosphate => Phosphate + Dihydroneopterin | cytosol | 3.6.1.- | UNL39380.1 | -
rxn02504_c0: 2-amino-4-hydroxy-6-(D-erythro-1,2,3-trihydroxypropyl)-7,8-dihydropteridine glycolaldehyde-lyase | Dihydroneopterin <=> Glycolaldehyde + 6-hydroxymethyl dihydropterin | cytosol | 4.1.2.25 | UNL39384.1 | -
rxn02503_c0: ATP:2-amino-4-hydroxy-6-hydroxymethyl-7,8-dihydropteridine 6'-pyrophosphotransferase | ATP + 6-hydroxymethyl dihydropterin => AMP + H+ + 2-Amino-4-hydroxy-6-hydroxymethyl-7-8-dihydropteridinediphosphate | cytosol | 2.7.6.3 | UNL39383.1 | -
rxn02201_c0: 2-amino-4-hydroxy-6-hydroxymethyl-7,8-dihydropteridine-diphosphate:4-aminobenzoate 2-amino-4-hydroxydihydropteridine-6-methenyltransferase | ABEE + 2-Amino-4-hydroxy-6-hydroxymethyl-7-8-dihydropteridinediphosphate => PPi + H+ + Dihydropteroate | cytosol | 2.5.1.15 | UNL39381.1 or UNL39383.1 | -
rxn02200_c0: 2-amino-4-hydroxy-6-hydroxymethyl-7,8-dihydropteridine:4-aminobenzoate 2-amino-4-hydroxydihydropteridine-6-methenyltransferase | ABEE + 6-hydroxymethyl dihydropterin <=> H2O + Dihydropteroate | cytosol | 2.5.1.15 | UNL39381.1 or UNL39383.1 | -
rxn01603_c0: 7,8-dihydropteroate:L-glutamate ligase (ADP-forming) | ATP + L-Glutamate + Dihydropteroate => ADP + Phosphate + H+ + Dihydrofolate | cytosol | 6.3.2.12, 6.3.2.17 | (UNL38744.1 or UNL39382.1) and (UNL38744.1 or UNL39382.1) | -
rxn03167_c0: 2-Amino-4-hydroxy-6-(erythro-1,2,3-trihydroxypropyl) dihydropteridine triphosphate phosphohydrolase (alkaline optimum) | 3 H2O + 7,8-Dihydroneopterin 3'-triphosphate => 3 Phosphate + 3 H+ + Dihydroneopterin | cytosol | 3.1.3.1 | UNL39133.1 | -
rxn00689_c0: Tetrahydrofolate:L-glutamate gamma-ligase (ADP-forming) | ATP + L-Glutamate + Tetrahydrofolate => THF-L-glutamate + ADP + Phosphate + H+ | cytosol | 6.3.2.17 | UNL38744.1 or UNL39382.1 | -

Genes: UNL39381.1, UNL39383.1, UNL39384.1, UNL39380.1, UNL39145.1, UNL39133.1, UNL38744.1, UNL39382.1